Lipopolysaccharide biosynthesis in Streptococcus mutans TCI 191
Subsystem of AGORA2 Streptococcus mutans TCI 191, a genome-scale metabolic model of Streptococcus mutans TCI 191, version 2.01. It holds 4 reactions and 6 genes.

1. glucosyltransferase III (LPS core synthesis) (GLCTR3), EC 2.4.1.-
   glucosyl-galactosyl-glucosyl-inner core oligosaccharide lipid A + UDPglucose → glucosyl-glucosyl-galactosyl-glucosyl-inner core oligosaccharide lipid A + proton + UDP  (cytosol)
   Genes: K9I_RS0104495
   MetaNetX MNXR69159

2. Glucosyltransferase IV, reversible (GLCTR4r), EC 2.4.1.-
   hydrogenphosphate + Sucrose ⇌ D-Fructose + D-Glucose 1-phosphate  (cytosol)
   Genes: WP_019313192.1 or K9I_RS0103815
   MetaNetX MNXR79288

3. 3-deoxy-manno-octulosonate cytidylyltransferase (KDOCT2), EC 2.7.7.38
   CTP + 3-Deoxy-D-manno-2-octulosonate → CMP-3-deoxy-D-manno-octulosonate + Diphosphate  (cytosol)
   Genes: WP_002268131.1 or K9I_RS0107705
   MetaNetX MNXR69298

4. dTDP-4-dehydrorhamnose reductase, reversible (TDPDRRr), EC 1.1.1.133
   dTDP-4-dehydro-6-deoxy-L-mannose(2-) + proton + Nicotinamide adenine dinucleotide phosphate - reduced ⇌ dTDP-L-rhamnose + Nicotinamide adenine dinucleotide phosphate  (cytosol)
   Genes: K9I_RS0103530 or K9I_RS0103530
   MetaNetX MNXR69950

Genes: K9I_RS0104495, WP_019313192.1, K9I_RS0103815, WP_002268131.1, K9I_RS0107705, K9I_RS0103530